One subsystem of Lactococcus_lactis_subsp._lactis_Il1403_SEED_model (yw595/SEED), a genome-scale metabolic model of Lactococcus lactis subsp. lactis Il1403: 7 reactions and 7 genes.
The model file names no subsystems; reactions are grouped by the subsystem or pathway that their identifiers have in BiGG, VMH, KEGG or MetaCyc, so a group may be only a fragment of its pathway.

reaction | equation | compartment | EC | gene rule | PMID
D-Glucosamine 1-phosphate 1,6-phosphomutase | D-Glucosamine1-phosphate <-> D-Glucosamine phosphate | cytosol | 5.4.2.2 | peg.433 | -
N-Acetyl-D-glucosamine-6-phosphate amidohydrolase | H2O + N-Acetyl-D-glucosamine 6-phosphate <-> Acetate + D-Glucosamine phosphate | cytosol | 3.5.1.25 | peg.1370 | -
D-Glucosamine-6-phosphate ketol-isomerase(deaminating) | H2O + D-Glucosamine phosphate -> NH3 + D-fructose-6-phosphate | cytosol | 3.5.99.6 | peg.1615 | -
Acetyl-CoA:D-glucosamine-1-phosphate N-acetyltransferase | Acetyl-CoA + D-Glucosamine1-phosphate -> CoA + H+ + N-Acetyl-D-glucosamine1-phosphate | cytosol | 2.3.1.4 | peg.1929 | -
UTP:N-acetyl-alpha-D-glucosamine-1-phosphate uridylyltransferase | UTP + N-Acetyl-D-glucosamine1-phosphate <-> PPi + UDP-N-acetylglucosamine | cytosol | 2.7.7.23 | peg.1929 | -
Phosphoenolpyruvate:UDP-N-acetyl-D-glucosamine | UDP-N-acetylglucosamine + Phosphoenolpyruvate <-> Phosphate + H+ + UDP-N-acetylglucosamine enolpyruvate | cytosol | 2.5.1.7 | (peg.320) or (peg.564) | -
UDP-N-acetylmuramate:NADP+ oxidoreductase | NADPH + H+ + UDP-N-acetylglucosamine enolpyruvate -> NADP + UDP-MurNAc | cytosol | 1.1.1.158, 1.3.1.98 | peg.1196 | -

Genes: peg.433, peg.1929, peg.320, peg.564, peg.1196, peg.1370, peg.1615

Subsystem: Amino sugar and nucleotide sugar metabolism